Oscillatoria_sp__PCC_10802_net_KBase_model (jackmeersman/ComputationalBiologyResearch): Glycolysis / Gluconeogenesis
Organism: Kamptonema formosum PCC 10802
23 reactions and 34 genes.
The model file names no subsystems; reactions are grouped by the subsystem or pathway that their identifiers have in BiGG, VMH, KEGG or MetaCyc, so a group may be only a fragment of its pathway.

reaction | equation | compartment | EC | gene rule | PMID
rxn00247_c0: ATP oxaloacetate carboxy lyase transphosphorylatingphosphoenolpyruvate forming | ATP + Oxaloacetate => ADP + CO2 + Phosphoenolpyruvate | cytosol_0 | 4.1.1.49 | kb|g.30872.CDS.9046 or kb|g.30872.CDS.365 | -
rxn00519_c0: ITP oxaloacetate carboxy lyase adding ITP phosphoenolpyruvate forming | Oxaloacetate + ITP <=> CO2 + Phosphoenolpyruvate + IDP | cytosol_0 | 4.1.1.32 | kb|g.30872.CDS.5774 | -
rxn00148_c0: ATP pyruvate 2 O phosphotransferase | ATP + Pyruvate <=> ADP + Phosphoenolpyruvate + H+ | cytosol_0 | 2.7.1.40 | kb|g.30872.CDS.8869 or kb|g.30872.CDS.3535 | -
rxn00459_c0: 2 phospho D glycerate hydro lyase phosphoenolpyruvate forming | 2-Phospho-D-glycerate <=> H2O + Phosphoenolpyruvate | cytosol_0 | 4.2.1.11 | ((kb|g.30872.CDS.157)) or ((kb|g.30872.CDS.3815)) | -
rxn00305_c0: GTP oxaloacetate carboxy lyase adding GTPphosphoenolpyruvate forming | Oxaloacetate + GTP => CO2 + GDP + Phosphoenolpyruvate | cytosol_0 | 4.1.1.32 | kb|g.30872.CDS.5774 | -
rxn00499_c0: (S)-Lactate:NAD+ oxidoreductase | NAD + L-Lactate <=> NADH + Pyruvate + H+ | cytosol_0 | 1.1.1.27 | ((kb|g.30872.CDS.5974)) or ((kb|g.30872.CDS.5974)) | -
rxn00011_c0: pyruvate thiamin diphosphate acetaldehydetransferase decarboxylating | Pyruvate + TPP + H+ => CO2 + 2-Hydroxyethyl-ThPP | cytosol_0 | 1.2.4.1, 2.2.1.6, 4.1.1.1 | ((kb|g.30872.CDS.950) and (kb|g.30872.CDS.8664)) or ((kb|g.30872.CDS.3078) and (kb|g.30872.CDS.4590)) | -
rxn02342_c0: 2-(alpha-Hydroxyethyl)thiamine diphosphate:lipoamide | Lipoamide + 2-Hydroxyethyl-ThPP <=> TPP + S-Acetyldihydrolipoamide | cytosol_0 | 1.2.4.1 | (kb|g.30872.CDS.4590) and (kb|g.30872.CDS.3078) | -
rxn01871_c0: acetyl-CoA:enzyme N6-(dihydrolipoyl)lysine S-acetyltransferase | Acetyl-CoA + Dihydrolipoamide <=> CoA + S-Acetyldihydrolipoamide | cytosol_0 | 2.3.1.12 | kb|g.30872.CDS.850 | -
rxn01106_c0: 2-Phospho-D-glycerate 2,3-phosphomutase | 2-Phospho-D-glycerate <=> 3-Phosphoglycerate | cytosol_0 | 5.4.2.1, 5.4.2.11, 5.4.2.12 | ((kb|g.30872.CDS.1460)) or ((kb|g.30872.CDS.9516)) | -
rxn01100_c0: ATP:3-phospho-D-glycerate 1-phosphotransferase | ATP + 3-Phosphoglycerate <=> ADP + 1,3-Bisphospho-D-glycerate | cytosol_0 | 2.7.2.3 | kb|g.30872.CDS.3428 | -
rxn00781_c0: D-Glyceraldehyde-3-phosphate:NAD+ oxidoreductase(phosphorylating) | NAD + Phosphate + Glyceraldehyde3-phosphate <=> NADH + H+ + 1,3-Bisphospho-D-glycerate | cytosol_0 | 1.2.1.12, 1.2.1.59 | kb|g.30872.CDS.155 or kb|g.30872.CDS.9674 | -
rxn01216_c0: 3 phospho D glycerate 1 2 phosphomutase | H+ + 1,3-Bisphospho-D-glycerate <=> DPG | cytosol_0 | 5.4.2.1, 5.4.2.4 | kb|g.30872.CDS.3004 | -
rxn00782_c0: D-Glyceraldehyde-3-phosphate:NADP+ oxidoreductase(phosphorylating) | NADPH + H+ + 1,3-Bisphospho-D-glycerate => NADP + Phosphate + Glyceraldehyde3-phosphate | cytosol_0 | 1.2.1.13, 1.2.1.59 | kb|g.30872.CDS.4188 | -
rxn00747_c0: D glyceraldehyde 3 phosphate aldose ketose isomerase | Glyceraldehyde3-phosphate <=> Glycerone-phosphate | cytosol_0 | 5.3.1.1 | kb|g.30872.CDS.7910 | -
rxn00543_c0: Ethanol:NAD+ oxidoreductase | NAD + Ethanol <=> NADH + H+ + Acetaldehyde | cytosol_0 | 1.1.1.1, 1.1.1.71 | ((kb|g.30872.CDS.685 or kb|g.30872.CDS.2449 or kb|g.30872.CDS.7299)) or ((kb|g.30872.CDS.7299 or kb|g.30872.CDS.685 or kb|g.30872.CDS.2449)) | -
rxn00506_c0: Acetaldehyde:NAD+ oxidoreductase | H2O + NAD + Acetaldehyde => NADH + Acetate + 2 H+ | cytosol_0 | 1.2.1.3, 1.2.1.5 | kb|g.30872.CDS.8770 or kb|g.30872.CDS.7868 | -
rxn00175_c0: Acetate:CoA ligase (AMP-forming) | ATP + CoA + Acetate <=> PPi + AMP + Acetyl-CoA + H+ | cytosol_0 | 6.2.1.1 | kb|g.30872.CDS.3638 or kb|g.30872.CDS.9436 | -
rxn00704_c0: alpha-D-Glucose 1-phosphate 1,6-phosphomutase | Glucose-1-phosphate <=> D-glucose-6-phosphate | cytosol_0 | 5.4.2.2, 5.4.2.5 | kb|g.30872.CDS.4971 | -
rxn01977_c0: alpha-D-Glucose 6-phosphate ketol-isomerase | D-glucose-6-phosphate <=> beta-D-Glucose 6-phosphate | cytosol_0 | 5.1.3.15, 5.3.1.9 | kb|g.30872.CDS.4773 | -
rxn02380_c0: beta-D-Glucose 6-phosphate ketol-isomerase | beta-D-Glucose 6-phosphate <=> D-fructose-6-phosphate | cytosol_0 | 5.3.1.9 | kb|g.30872.CDS.4773 | -
rxn01169_c0: ATP beta D glucose 6 phosphotransferase | ATP + beta-D-Glucose <=> ADP + H+ + beta-D-Glucose 6-phosphate | cytosol_0 | 2.7.1.1, 2.7.1.2 | kb|g.30872.CDS.2846 or kb|g.30872.CDS.3835 or kb|g.30872.CDS.7617 | -
rxn01171_c0: D glucose 1 epimerase | D-Glucose <=> beta-D-Glucose | cytosol_0 | 5.1.3.3 | kb|g.30872.CDS.5847 | -

Genes: kb|g.30872.CDS.9046, kb|g.30872.CDS.365, kb|g.30872.CDS.4590, kb|g.30872.CDS.3078, kb|g.30872.CDS.5774, kb|g.30872.CDS.8869, kb|g.30872.CDS.3535, kb|g.30872.CDS.155, kb|g.30872.CDS.9674, kb|g.30872.CDS.8770, kb|g.30872.CDS.7868, kb|g.30872.CDS.4773, kb|g.30872.CDS.5974, kb|g.30872.CDS.7910, kb|g.30872.CDS.850, kb|g.30872.CDS.2846, kb|g.30872.CDS.3835, kb|g.30872.CDS.7617, kb|g.30872.CDS.3428, kb|g.30872.CDS.1460, kb|g.30872.CDS.9516, kb|g.30872.CDS.685, kb|g.30872.CDS.2449, kb|g.30872.CDS.7299, kb|g.30872.CDS.950, kb|g.30872.CDS.8664, kb|g.30872.CDS.157, kb|g.30872.CDS.3815, kb|g.30872.CDS.3638, kb|g.30872.CDS.9436, kb|g.30872.CDS.3004, kb|g.30872.CDS.4188, kb|g.30872.CDS.4971, kb|g.30872.CDS.5847